Pentose phosphate pathway - Rhodococcus sp. p52
KEGG pathway rhq00030
Organism: Rhodococcus sp. p52 (Prokaryotes > Bacteria > Actinomycetota > Rhodococcus)
Derived from the reference map by orthology, which does not show that the pathway is active here.
Only part of this genome's gene assignments is listed here.
Class: Metabolism > Carbohydrate metabolism

The pentose phosphate pathway is a process of glucose turnover that produces NADPH as reducing equivalents and pentoses as essential parts of nucleotides. There are two different phases in the pathway. One is irreversible oxidative phase in which glucose-6P is converted to ribulose-5P by oxidative decarboxylation, and NADPH is generated. The other is reversible non-oxidative phase in which phosphorylated sugars are interconverted to generate xylulose-5P, ribulose-5P, and ribose-5P. Phosphoribosyl pyrophosphate (PRPP) formed from ribose-5P is an activated compound used in the biosynthesis of histidine and purine/pyrimidine nucleotides. This pathway map also shows the Entner-Doudoroff pathway where 6-P-gluconate is dehydrated and then cleaved into pyruvate and glyceraldehyde-3P.

## Pentose phosphate pathway (Pentose phosphate cycle) (module M00004, complete in this genome)
(1) beta-D-Glucose 6-phosphate => D-Glucono-1,5-lactone 6-phosphate. beta-D-Glucose 6-phosphate + NADP+ <=> D-Glucono-1,5-lactone 6-phosphate + NADPH + H+ (R02736, EC 1.1.1.363, 1.1.1.49). Catalysed by glucose-6-phosphate 1-dehydrogenase: IM25_16575. Alternatively: beta-D-Glucose 6-phosphate + NAD+ <=> D-Glucono-1,5-lactone 6-phosphate + NADH + H+ (R10907, EC 1.1.1.363). Catalysed by glucose-6-phosphate 1-dehydrogenase: IM25_16575.
(2) D-Glucono-1,5-lactone 6-phosphate => 6-Phospho-D-gluconate. D-Glucono-1,5-lactone 6-phosphate + H2O <=> 6-Phospho-D-gluconate (R02035, EC 3.1.1.31). Catalysed by 6-phosphogluconolactonase: IM25_16565.
(3) 6-Phospho-D-gluconate => D-Ribulose 5-phosphate. 6-Phospho-D-gluconate + NADP+ <=> D-Ribulose 5-phosphate + CO2 + NADPH + H+ (R01528, EC 1.1.1.44). Catalysed by 6-phosphogluconate dehydrogenase: IM25_18615. Alternatively: 6-Phospho-D-gluconate + NAD+ <=> D-Ribulose 5-phosphate + CO2 + NADH + H+ (R10221, EC 1.1.1.343). Catalysed by 6-phosphogluconate dehydrogenase: IM25_18615.
(4) D-Ribulose 5-phosphate <=> D-Xylulose 5-phosphate (R01529, EC 5.1.3.1). Catalysed by ribulose-phosphate 3-epimerase: IM25_16465.
(5) From the product of step 3: D-Ribulose 5-phosphate <=> D-Ribose 5-phosphate. D-Ribose 5-phosphate <=> D-Ribulose 5-phosphate (R01056, EC 5.3.1.6). Catalysed by ribose 5-phosphate isomerase B: IM25_14495.
(6) D-Ribose 5-phosphate + D-Xylulose 5-phosphate <=> Sedoheptulose 7-phosphate + D-Glyceraldehyde 3-phosphate. Sedoheptulose 7-phosphate + D-Glyceraldehyde 3-phosphate <=> D-Ribose 5-phosphate + D-Xylulose 5-phosphate (R01641, EC 2.2.1.1). Catalysed by transketolase: IM25_16585.
(7) Sedoheptulose 7-phosphate + D-Glyceraldehyde 3-phosphate <=> D-Erythrose 4-phosphate + D-Fructose 6-phosphate (R08575, EC 2.2.1.2). Catalysed by transaldolase: IM25_16580.
(8) D-Erythrose 4-phosphate + D-Xylulose 5-phosphate <=> D-Fructose 6-phosphate + D-Glyceraldehyde 3-phosphate. D-Fructose 6-phosphate + D-Glyceraldehyde 3-phosphate <=> D-Erythrose 4-phosphate + D-Xylulose 5-phosphate (R01067, EC 2.2.1.1). Catalysed by transketolase: IM25_16585.
(9) D-Fructose 6-phosphate <=> alpha-D-Glucose 6-phosphate. alpha-D-Glucose 6-phosphate <=> D-Fructose 6-phosphate (R13199, EC 5.3.1.9). Catalysed by glucose-6-phosphate isomerase: IM25_03710, IM25_10915.
(10) alpha-D-Glucose 6-phosphate <=> beta-D-Glucose 6-phosphate (R02739, EC 5.3.1.9). Catalysed by glucose-6-phosphate isomerase: IM25_03710, IM25_10915.

## Formaldehyde assimilation, ribulose monophosphate pathway (module M00345, partly present)
(1) D-Ribulose 5-phosphate + Formaldehyde <=> D-arabino-Hex-3-ulose 6-phosphate. Reaction R05338.
(2) D-arabino-Hex-3-ulose 6-phosphate <=> D-Fructose 6-phosphate. Reaction R05339.
(3) D-Fructose 6-phosphate => D-Fructose 1,6-bisphosphate. ATP + D-Fructose 6-phosphate <=> ADP + D-Fructose 1,6-bisphosphate (R00756, EC 2.7.1.11). Catalysed by 6-phosphofructokinase 2: IM25_16455; ATP-dependent phosphofructokinase / diphosphate-dependent phosphofructokinase: IM25_20790.
(4) D-Fructose 1,6-bisphosphate <=> D-Glyceraldehyde 3-phosphate. D-Fructose 1,6-bisphosphate <=> Glycerone phosphate + D-Glyceraldehyde 3-phosphate (R01068, EC 4.1.2.13). Catalysed by fructose-bisphosphate aldolase, class II: IM25_02340.

## Further reactions
  D-Ribose 5-phosphate <=> 5-Phospho-alpha-D-ribose 1-diphosphate. ATP + D-Ribose 5-phosphate <=> AMP + 5-Phospho-alpha-D-ribose 1-diphosphate (R01049, EC 2.7.6.1). Catalysed by ribose-phosphate pyrophosphokinase: IM25_11380.
  D-Xylulose 5-phosphate => D-Glyceraldehyde 3-phosphate. D-Xylulose 5-phosphate + Orthophosphate <=> Acetyl phosphate + D-Glyceraldehyde 3-phosphate + H2O (R01621, EC 4.1.2.9). Catalysed by xylulose-5-phosphate/fructose-6-phosphate phosphoketolase: IM25_17860.
  D-Fructose 6-phosphate <=> D-Fructose 1,6-bisphosphate. Diphosphate + D-Fructose 6-phosphate <=> Orthophosphate + D-Fructose 1,6-bisphosphate (R00764, EC 2.7.1.90). Catalysed by ATP-dependent phosphofructokinase / diphosphate-dependent phosphofructokinase: IM25_20790.
  D-Fructose 1,6-bisphosphate => D-Fructose 6-phosphate. D-Fructose 1,6-bisphosphate + H2O <=> D-Fructose 6-phosphate + Orthophosphate (R00762, EC 3.1.3.11). Catalysed by fructose-1,6-bisphosphatase II: IM25_11690.
  alpha-D-Glucose 6-phosphate <=> beta-D-Fructose 6-phosphate (R02740, EC 5.3.1.9). Catalysed by glucose-6-phosphate isomerase: IM25_03710, IM25_10915.
  D-Ribose <=> D-Ribose 5-phosphate. ATP + D-Ribose <=> ADP + D-Ribose 5-phosphate (R01051, EC 2.7.1.15). Catalysed by ribokinase: IM25_09345.
  alpha-D-Ribose 1-phosphate <=> D-Ribose 5-phosphate (R01057, EC 5.4.2.2). Catalysed by phosphoglucomutase: IM25_21245.
  2-Deoxy-D-ribose 5-phosphate <=> D-Glyceraldehyde 3-phosphate. 2-Deoxy-D-ribose 5-phosphate <=> D-Glyceraldehyde 3-phosphate + Acetaldehyde (R01066, EC 4.1.2.4). Catalysed by deoxyribose-phosphate aldolase: IM25_01370.
  Deoxyribose <=> 2-Deoxy-D-ribose 5-phosphate. 2-Deoxy-D-ribose 5-phosphate + ADP <=> Deoxyribose + ATP (R02750, EC 2.7.1.15). Catalysed by ribokinase: IM25_09345.

## Modules complete in this genome
  Pentose phosphate pathway (Pentose phosphate cycle) (M00004)
  PRPP biosynthesis, ribose-5P => PRPP (M00005)
  Pentose phosphate pathway, oxidative phase, glucose-6P => ribulose-5P (M00006)
  Pentose phosphate pathway, non-oxidative phase, fructose-6P => ribose-5P (M00007)
